Arachidonic acid metabolism in Clostridium perfringens (strain SM101 / Type A)
Subsystem of Path2Models BMID000000141369, a genome-scale metabolic model of Clostridium perfringens (strain SM101 / Type A). It holds 2 reactions and 2 genes.
The model assigns no subsystems; reactions are grouped by the KEGG pathway of their KEGG reaction, so a group may be only a fragment of its pathway. Arrows are two-way because the pipeline did not curate directions.

- 15(S)-HPETE(1-) + 2 glutathione ⇌ glutathione disulfide(2-) + H2O + 15(S)-HETE(1-) in the intracellular. Glutathione: 15-HPETE oxidoreductase (EC 1.11.1.9), encoded by CPR_0867 or CPR_1026.
- 2 glutathione + 5(S)-HPTE ⇌ glutathione disulfide(2-) + H2O + 5-hydroxy-6E,8Z,11Z,14Z-icosatetraenoate in the intracellular. Glutathione: 5-HPETE oxidoreductase (EC 1.11.1.9), encoded by CPR_0867 or CPR_1026.

Genes: CPR_0867, CPR_1026